Shewanella oneidensis MR-1 (ModelSEED/ProjectNotebooks): Vitamin B6 metabolism
Organism: Shewanella oneidensis
9 reactions and 9 genes.
The model file names no subsystems; reactions are grouped by the subsystem or pathway that their identifiers have in BiGG, VMH, KEGG or MetaCyc, so a group may be only a fragment of its pathway.

1. O-Phospho-4-hydroxy-L-threonine phospho-lyase (adding water), EC 4.2.3.1
   H2O + 4-(Phosphonooxy)-threonine -> Phosphate + H+ + 4-Hydroxy-L-threonine  (cytosol)
   Genes: peg_3111

2. O-Phospho-4-hydroxy-L-threonine:2-oxoglutarate aminotransferase, EC 2.6.1.52
   2-Oxoglutarate + 4-(Phosphonooxy)-threonine <-> L-Glutamate + 2-Oxo-3-hydroxy-4-phosphobutanoate  (cytosol)
   Genes: peg_2182

3. 4-phospho-D-erythronate:NAD+ 2-oxidoreductase, EC 1.1.1.290
   NAD + 4-Phosphoerythronate <-> H+ + NADH + 2-Oxo-3-hydroxy-4-phosphobutanoate  (cytosol)
   Genes: peg_2790

4. NAD-dependent threonine 4-phosphate dehydrogenase, EC 1.1.1.262
   NAD + 4-(Phosphonooxy)-threonine <-> H+ + NADH + 2-Amino-3-oxo-4-phosphonooxybutyrate  (cytosol)
   Genes: peg_3311

5. rxn05116
   H+ + 2-Amino-3-oxo-4-phosphonooxybutyrate -> CO2 + 3-Amino-2-oxopropyl phosphate  (cytosol)
   Genes: none (spontaneous)

6. pyridoxine 5'-phosphate synthase, EC 2.6.99.2
   3-Amino-2-oxopropyl phosphate + 1-deoxy-D-xylulose5-phosphate -> Phosphate + 2 H+ + 2 H2O + Pyridoxine phosphate  (cytosol)
   Genes: peg_1254

7. Pyridoxine 5-phosphate:oxygen oxidoreductase (deaminating), EC 1.4.3.5
   O2 + Pyridoxine phosphate -> Pyridoxal phosphate + H2O2  (cytosol)
   Genes: peg_2626

8. Pyridoxamine-5'-phosphate:oxygen oxidoreductase (deaminating), EC 1.4.3.5
   O2 + H2O + Pyridoxamine phosphate -> Pyridoxal phosphate + H2O2 + NH3  (cytosol)
   Genes: peg_2626

9. D-erythrose 4-phosphate:NAD+ oxidoreductase, EC 1.2.1.72
   NAD + D-Erythrose4-phosphate + H2O <-> 2 H+ + NADH + 4-Phosphoerythronate  (cytosol)
   Genes: peg_2123 or peg_504 or peg_868